One subsystem of AGORA2 Escherichia coli KTE183, a genome-scale metabolic model of Escherichia coli KTE183, version 2.01: 16 reactions and 30 genes.

reaction | equation | compartment | EC | gene rule | PMID
ADP:alpha-D-aldose-1-phosphate adenylyltransferase | ADP + beta-L-Aldose 1-phosphate <-> ADP-aldose + hydrogenphosphate | cytosol | - | WP_001090357.1 | -
Amide hydrolase | Amide + Water <-> R total + Ammonium | cytosol | - | WP_001298411.1 or A13C_RS07980 | -
cyclic 2,3-diphosphoglycerate synthase | 2,3-bisphosphonato-D-glycerate(5-) + ATP + proton <-> ADP + Cyclic 2,3-bisphospho-D-glycerate + hydrogenphosphate | cytosol | - | A13C_RS14725 or WP_001219238.1 | -
D-Glyceraldehyde 3-phosphate phosphatase | L-arginine + Glyceraldehyde 3-phosphate <-> proton + L-N2-(2-Carboxyethyl)arginine + hydrogenphosphate | cytosol | - | WP_000357259.1 or A13C_RS11880 | -
Carboxylic Acid Dissociation | Carbon dioxide + Water <-> proton + Bicarbonate | cytosol | 4.2.1.1 | A13C_RS04815 or WP_000651599.1 | -
Peptidylproline Cis-Trans-Isomerase | Peptidylproline-(Omega=0) <-> Peptidylproline-(Omega=180) | cytosol | 5.2.1.8 | WP_000861339.1 | -
Aminoacyl-tRNA Aminoacylhydrolase | N-Substituted-Aminoacyl-tRNA + Water -> N-Substituted-Amino-Acid + tRNA | cytosol | 3.1.1.29 | A13C_RS08745 | -
S-Adenosyl-L-Methionine:2- (3-Carboxy-3-Aminopropyl)-L-Histidine Methyltransferase | Peptide-2-[3-Carboxy-3-(Methylammonio)Propyl]-L-Histidine + S-Adenosyl-L-homocysteine + proton <-> Peptide-2-(3-Carboxy-3-Aminopropyl)-L-Histidine + S-Adenosyl-L-methionine | cytosol | 2.1.1.98 | WP_000068706.1 | -
alcohol:NAD+ oxidoreductase | 2-Hydroxymethylnaphthalene + Nicotinamide adenine dinucleotide <-> 2-Naphthaldehyde + proton + Nicotinamide adenine dinucleotide - reduced | cytosol | - | WP_001058819.1 or A13C_RS03595 or WP_000737378.1 or A13C_RS21925 or WP_001519241.1 or A13C_RS01910 or WP_000234751.1 or A13C_RS09890 or A13C_RS21060 or A13C_RS08385 or A13C_RS06305 | -
alcohol:NAD+ oxidoreductase | 1-Hydroxymethylnaphthalene + Nicotinamide adenine dinucleotide <-> 1-Naphthaldehyde + proton + Nicotinamide adenine dinucleotide - reduced | cytosol | - | WP_001058819.1 or A13C_RS03595 or WP_000737378.1 or A13C_RS21925 or WP_001519241.1 or A13C_RS01910 or A13C_RS09890 or WP_000234751.1 or A13C_RS21060 or A13C_RS08385 or A13C_RS06305 | -
Orthophosphoric-monoester phosphohydrolase (alkaline optimum) | Water + Phosphate monoester <-> proton + alcohol + hydrogenphosphate | cytosol | - | WP_000114251.1 | -
NAD+:peptide-diphthamide N-(ADP-D-ribosyl)transferase | Nicotinamide adenine dinucleotide + Peptide diphthamide <-> proton + Nicotinamide + Peptide N-(ADP-D-ribosyl)diphthamide | cytosol | - | WP_000477811.1 or A13C_RS05550 | -
primary_alcohol:NAD+ oxidoreductase | Primary alcohol + Nicotinamide adenine dinucleotide <-> Aldehyde + proton + Nicotinamide adenine dinucleotide - reduced | cytosol | - | WP_001519241.1 or A13C_RS01910 or WP_000234751.1 or A13C_RS09890 or A13C_RS21925 or WP_000737378.1 or A13C_RS06305 or A13C_RS21060 or A13C_RS08385 or WP_001058819.1 or A13C_RS03595 | -
[Acetyl-CoA carboxylase] phosphate phosphohydrolase | [Acetyl-CoA carboxylase] phosphate + Water <-> [Acetyl-CoA carboxylase] + proton + hydrogenphosphate | cytosol | - | WP_000482905.1 | -
Peroxidase (Multiple Substrates) | Hydrogen peroxide + methanol -> formaldehyde + 2 Water | cytosol | 1.11.1.21, 1.11.1.6, 1.11.1.7 | (A13C_RS19910 or A13C_RS08050) or (WP_001199121.1 or A13C_RS08050) | -
Secondary_alcohol:NAD+ oxidoreductase | Secondary alcohol + Nicotinamide adenine dinucleotide <-> proton + Ketone + Nicotinamide adenine dinucleotide - reduced | cytosol | - | A13C_RS03595 or WP_001058819.1 or A13C_RS08385 or A13C_RS21060 or A13C_RS06305 or WP_000737378.1 or A13C_RS21925 or WP_000234751.1 or A13C_RS09890 or WP_001519241.1 or A13C_RS01910 | -

Subsystem: Miscellaneous